Glycine, serine, alanine, and threonine metabolism in Staphylococcus aureus M0375
Subsystem of AGORA2 Staphylococcus aureus M0375, a genome-scale metabolic model of Staphylococcus aureus M0375, version 2.01. It holds 22 reactions and 23 genes.

1. aspartate kinase, irreversible (ASPKi)
   L-aspartate + ATP => 4-Phospho-L-aspartate + ADP  (cytosol)
   Genes: 1158528.3.1830.peg or 1158528.3.1895.peg

2. aspartate-semialdehyde dehydrogenase (ASAD), EC 1.2.1.11
   L-Aspartate 4-semialdehyde + NADP+ + phosphate <=> 4-Phospho-L-aspartate + H+ + NADPH  (cytosol)
   Genes: 1158528.3.1896_2.peg

3. choline dehydrogenase (CHOLD), EC 1.1.1.-, 1.1.1.1
   Choline + NAD+ => betaine aldehyde + H+ + NADH  (cytosol)
   Genes: UI5_RS06325

4. betaine-aldehyde dehydrogenase (BETALDHx), EC 1.2.1.8
   betaine aldehyde + H2O + NAD+ => glycine betaine + 2 H+ + NADH  (cytosol)
   Genes: UI5_RS06330

5. betaine-aldehyde dehydrogenase (BETALDHy), EC 1.2.1.8
   betaine aldehyde + H2O + NADP+ => glycine betaine + 2 H+ + NADPH  (cytosol)
   Genes: UI5_RS06330

6. glycerate dehydrogenase (GLYD), EC 1.1.1.29
   H+ + 3-hydroxypyruvate + NADH <=> D-glycerate + NAD+  (cytosol)
   Genes: UI5_RS04820 or UI5_RS12360

7. Glycerate dehydrogenase (NADP) (GLYDy), EC 1.1.1.79, 1.1.1.81
   H+ + 3-hydroxypyruvate + NADPH <=> D-glycerate + NADP+  (cytosol)
   Genes: UI5_RS04820 or UI5_RS12360

8. homoserine dehydrogenase (NADH) (HSDx), EC 1.1.1.3
   L-homoserine + NAD+ <=> L-Aspartate 4-semialdehyde + H+ + NADH  (cytosol)
   Genes: 1158528.3.1831.peg

9. homoserine dehydrogenase (NADPH) (HSDy), EC 1.1.1.3
   L-homoserine + NADP+ <=> L-Aspartate 4-semialdehyde + H+ + NADPH  (cytosol)
   Genes: 1158528.3.1831.peg

10. homoserine kinase (HSK), EC 2.7.1.39
   ATP + L-homoserine => ADP + H+ + O-phosphonato-L-homoserine(2-)  (cytosol)
   Genes: 1158528.3.1833_6.peg

11. Threonine Synthase (THRS), EC 4.2.3.1
   H2O + O-phosphonato-L-homoserine(2-) => phosphate + L-threonine  (cytosol)
   Genes: 1158528.3.1832.peg

12. Threonine aldolase (THRAi)
   L-threonine => Acetaldehyde + Glycine  (cytosol)
   Genes: 1158528.3.1819.peg

13. glycine-cleavage complex (GCCa), EC 1.4.4.2
   Glycine + H+ + Lipoylprotein => S-Aminomethyldihydrolipoylprotein + CO2  (cytosol)
   Genes: UI5_RS15655 or UI5_RS15660

14. glycine cleavage complex (GCCb), EC 2.1.2.10
   S-Aminomethyldihydrolipoylprotein + 5,6,7,8-Tetrahydrofolate => Dihydrolipolprotein + 5,10-Methylenetetrahydrofolate + Ammonium  (cytosol)
   Genes: UI5_RS11845 and UI5_RS15665

15. glycine-cleavage complex (GCCc), EC 1.8.1.4
   Dihydrolipolprotein + NAD+ => H+ + Lipoylprotein + NADH  (cytosol)
   Genes: (unknown gene and UI5_RS11845) or (UI5_RS11845 and UI5_RS15660 and UI5_RS15655)

16. Glycine Hydroxymethyltransferase, Reversible (GHMT2r), EC 2.1.2.1
   L-serine + 5,6,7,8-Tetrahydrofolate <=> Glycine + H2O + 5,10-Methylenetetrahydrofolate  (cytosol)
   Genes: 1158528.3.2670.peg

17. glycine C-acetyltransferase irreversible (GLYATi)
   Acetyl-CoA + Glycine => L-2-amino-3-oxobutanoic acid + CoA  (cytosol)
   Genes: 1158528.3.1056_4.peg

18. L-threonine dehydrogenase (THRD), EC 1.1.1.103
   NAD+ + L-threonine => L-2-amino-3-oxobutanoic acid + H+ + NADH  (cytosol)
   Genes: 1158528.3.1059.peg

19. L-Threonine Deaminase (THRD_L), EC 4.3.1.19
   L-threonine => 2-Oxobutanoate + Ammonium  (cytosol)
   Genes: 1158528.3.1939_2.peg or 1158528.3.2618_3.peg

20. 3-Phospho-D-glycerateNAD+ 2-oxidoreductase (PGCDr), EC 1.1.1.95
   3-Phospho-D-glycerate + NAD+ <=> 3-phosphonatooxypyruvate(3-) + H+ + NADH  (cytosol)
   Genes: UI5_RS16530

21. Phosphoserine Transaminase (PSERT), EC 2.6.1.52
   3-phosphonatooxypyruvate(3-) + L-glutamate => 2-Oxoglutarate + O-Phospho-L-serine  (cytosol)
   Genes: 1158528.3.2270_3.peg

22. Phosphoserine Phosphatase (L-Serine) (PSP_L), EC 3.1.3.3
   H2O + O-Phospho-L-serine => phosphate + L-serine  (cytosol)
   Genes: 1158528.3.2272_4.peg

Genes: 1158528.3.1896_2.peg, 1158528.3.1830.peg, 1158528.3.1895.peg, UI5_RS06330, UI5_RS06325, UI5_RS15655, UI5_RS15660, UI5_RS11845, UI5_RS15665, 1158528.3.2670.peg, 1158528.3.1056_4.peg, UI5_RS04820, UI5_RS12360, 1158528.3.1831.peg, 1158528.3.1833_6.peg, UI5_RS16530, 1158528.3.2270_3.peg, 1158528.3.2272_4.peg, 1158528.3.1819.peg, 1158528.3.1059.peg, 1158528.3.1939_2.peg, 1158528.3.2618_3.peg, 1158528.3.1832.peg